cyclopropane fatty acid (CFA) biosynthesis in an organism or community that the file does not name
Subsystem of C_symbiosum (DriesClose/Validation-PaRMMoSaHN), a genome-scale metabolic model of an organism or community that the file does not name. It holds 5 reactions and 1 gene.

reaction | equation | compartment | EC | gene rule | PMID
rxn06373_c0: S-Adenosyl-L-methionine:unsaturated-phospholipid methyltransferase (cyclizing) | S-Adenosyl-L-methionine + Phospholipid olefinic fatty acid => H+ + S-Adenosyl-homocysteine + Phospholipid cyclopropane fatty acid | cytosol | 2.1.1.79 | NOEMGP_10970 | -
rxn08206_c0: cyclopropane fatty acid synthase (Phosphatidylethanolamine, n-C16:0) | 2 S-Adenosyl-L-methionine + phosphatidylethanolamine dihexadec-9enoyl => 3 H+ + 2 S-Adenosyl-homocysteine + cyclopropane phosphatidylethanolamine dihexadec-9,10-cyclo-anoyl | cytosol | 2.1.1.79 | NOEMGP_10970 | -
rxn08207_c0: cyclopropane fatty acid synthase (Phosphatidylglycerol, n-C16:0) | 2 S-Adenosyl-L-methionine + Phosphatidylglycerol dihexadec-9-enoyl => 2 H+ + 2 S-Adenosyl-homocysteine + cyclopropane phosphatidylglycerol dihexadec-9,10-cyclo-anoyl | cytosol | 2.1.1.79 | NOEMGP_10970 | -
rxn08208_c0: cyclopropane fatty acid synthase (Phosphatidylethanolamine, n-C18:0) | 2 S-Adenosyl-L-methionine + phosphatidylethanolamine dioctadec-11-enoyl => 3 H+ + 2 S-Adenosyl-homocysteine + cyclopropane phosphatidylethanolamine dioctadec-11,12-cyclo-anoyl | cytosol | 2.1.1.79 | NOEMGP_10970 | -
rxn08209_c0: cyclopropane fatty acid synthase (Phosphatidylglycerol, n-C18:0) | 2 S-Adenosyl-L-methionine + Phosphatidylglycerol dioctadec-11-enoyl => 2 H+ + 2 S-Adenosyl-homocysteine + cyclopropane phosphatidylglycerol dioctadec-11,12-cyclo-anoyl | cytosol | 2.1.1.79 | NOEMGP_10970 | -